beta-Alanine Metabolism (SMP0452931)

Organism: Yersinia frederiksenii ATCC 33641
Category: Metabolite Pathway / Metabolic
Propagated by homology from SMP0000915

Summary
Beta-Alanine metabolism starts as a product of aspartate metabolism. Aspartate is decarboxylated by aspartate 1-decarboxylase, releasing carbon dioxide and beta-alanine. Beta-Alanine is then metabolized through a pantothenate synthease resulting in pantothenic acid. Pantothenic acid then undergoes phosphorylation through an ATP-driven pantothenate kinase, resulting in D-4-phosphopantothenate. Pantothenate, vitamin B5, is a precursor for synthesis of 4'-phosphopantetheine moiety of coenzyme A and acyl carrier protein. Plants and microorganisms can synthesize pantothenate de novo, but animals must obtain it from diet. Enzymes of beta-alanine metabolism are targets for anti-microbial drugs.